Cardiolipin Biosynthesis CL(10:0/a-15:0/a-15:0/a-21:0) (SMP0179735)

Organism: Homo sapiens
Category: Metabolic

Description:
Cardiolipin (CL) is an important component of the inner mitochondrial membrane where it constitutes about 20% of the total lipid composition. It is essential for the optimal function of numerous enzymes that are involved in mitochondrial energy metabolism (Wikipedia). Cardiolipin biosynthesis occurs mainly in the mitochondria, but there also exists an alternative synthesis route for CDP-diacylglycerol that takes place in the endoplasmic reticulum. This second route may supplement this pathway. All membrane-localized enzymes are coloured dark green in the image. First, dihydroxyacetone phosphate (or glycerone phosphate) from glycolysis is used by the cytosolic enzyme glycerol-3-phosphate dehydrogenase [NAD(+)] to synthesize sn-glycerol 3-phosphate. Second, the mitochondrial outer membrane enzyme glycerol-3-phosphate acyltransferase esterifies an acyl-group to the sn-1 position of sn-glycerol 3-phosphate to form 1-acyl-sn-glycerol 3-phosphate (lysophosphatidic acid or LPA). Third, the enzyme 1-acyl-sn-glycerol-3-phosphate acyltransferase converts LPA into phosphatidic acid (PA or 1,2-diacyl-sn-glycerol 3-phosphate) by esterifying an acyl-group to the sn-2 position of the glycerol backbone. PA is then transferred to the inner mitochondrial membrane to continue cardiolipin synthesis. Fourth, magnesium-dependent phosphatidate cytidylyltransferase catalyzes the conversion of PA into CDP-diacylglycerol. Fifth, CDP-diacylglycerol--glycerol-3-phosphate 3-phosphatidyltransferase synthesizes phosphatidylglycerophosphate (PGP). Sixth, phosphatidylglycerophosphatase and protein-tyrosine phosphatase dephosphorylates PGP to form phosphatidylglycerol (PG). Last, cardiolipin synthase catalyzes the synthesis of cardiolipin by transferring a phosphatidyl group from a second CDP-diacylglycerol to PG. It requires a divalent metal cation cofactor.

Reactions among these elements:
1. Dihydroxyacetone phosphate + NADH => Glycerol 3-phosphate + NAD; catalyst: Glycerol-3-phosphate dehydrogenase [NAD(+)], cytoplasmic (GPD1)
2. Decanoyl-CoA + Glycerol 3-phosphate => Coenzyme A + LysoPA(10:0/0:0); catalyst: Glycerol-3-phosphate acyltransferase (GPAM), glycerol-3-phosphate acyltransferase
3. LysoPA(10:0/0:0) + Anteisopentadecanoyl-CoA => Coenzyme A + PA(10:0/a-15:0); catalyst: 1-Acyl-sn-glycerol-3-phosphate acyltransferase epsilon

Proteins:
Glycerol-3-phosphate dehydrogenase [NAD(+)], cytoplasmic (GPD1, P21695); 1-Acyl-sn-glycerol-3-phosphate acyltransferase epsilon (AGPAT5, Q9NUQ2); Phosphatidate cytidylyltransferase 2 (CDS2, O95674); CDP-diacylglycerol--glycerol-3-phosphate 3-phosphatidyltransferase, mitochondrial (PGS1, Q32NB8); Phosphatidylglycerophosphatase and protein-tyrosine phosphatase 1 (PTPMT1, Q8WUK0); Cardiolipin synthase (CRLS1, Q9UJA2); Glycerol-3-phosphate acyltransferase

Genes in the diagram:
GPAM

Metabolites:
Anteisopentadecanoyl-CoA; CDP-DG(a-15:0/a-21:0); Coenzyme A; Cytidine monophosphate; Cytidine triphosphate; Decanoyl-CoA; Dihydroxyacetone phosphate; Glycerol 3-phosphate; Hydrogen Ion; LysoPA(10:0/0:0); NAD; NADH; PA(10:0/a-15:0); PG(16:0/16:0); Phosphate; Pyrophosphate; Water

References:
PMID 16678169, PMID 21173190, PMID 22409430, PMID 16460752, PMID 24549054, PMID 7772607, PMID 14702039, PMID 17974005